One subsystem of Path2Models BMID000000142172, a genome-scale metabolic model of Gluconobacter oxydans H24: 5 reactions and 7 genes.
The model assigns no subsystems; reactions are grouped by the KEGG pathway of their KEGG reaction, so a group may be only a fragment of its pathway. Arrows are two-way because the pipeline did not curate directions.

reaction | equation | compartment | EC | gene rule | PMID
5,10-Methylenetetrahydrofolate:glycine hydroxymethyltransferase | (6R)-5,10-methylenetetrahydrofolate + H2O + glycine ⇌ L-serine + (6S)-5,6,7,8-tetrahydrofolate | intracellular | 2.1.2.1 | B932_2687 or B932_1030 | -
(5-Glutamyl)-peptide:amino-acid 5-glutamyltransferase | H2O + gamma-Glutamyl-beta-cyanoalanine ⇌ H(+) + 3-cyano-L-alaninate + L-glutamate | intracellular | 2.3.2.2 | B932_0504 or B932_0645 or B932_0814 or B932_1573 | -
gamma-Glutamyl-beta-aminopropiononitrile amidohydrolase | H2O + gamma-glutamyl-beta-aminopropiononitrile ⇌ β-aminopropionitrile + L-glutamate | intracellular | 2.3.2.2 | B932_0504 or B932_0645 or B932_0814 or B932_1573 | -
L-aspartate:ammonia ligase (AMP-forming) | H(+) + diphosphate(3-) + AMP + L-asparagine zwitterion ⇌ NH4(+) + ATP + L-aspartate(1-) | intracellular | 6.3.1.1, 6.3.5.4 | B932_0016 | -
L-Asparagine amidohydrolase | NH4(+) + L-aspartate(1-) ⇌ L-asparagine zwitterion + H2O | intracellular | 3.5.1.1, 3.5.1.38, 3.5.5.4 | B932_0016 | -

Genes: B932_2687, B932_1030, B932_0504, B932_0645, B932_0814, B932_1573, B932_0016

Subsystem: Cyanoamino acid metabolism